Ubiquinone and other terpenoid-quinone biosynthesis in Staphylococcus haemolyticus JCSC1435
Subsystem of KBase model GCF_000009865.1, a genome-scale metabolic model of Staphylococcus haemolyticus JCSC1435. It holds 15 reactions and 9 genes.
The model file names no subsystems; reactions are grouped by the subsystem or pathway that their identifiers have in BiGG, VMH, KEGG or MetaCyc, so a group may be only a fragment of its pathway.

reaction | equation | compartment | EC | gene rule | PMID
rxn00527_c0: L-Tyrosine:2-oxoglutarate aminotransferase | 2-Oxoglutarate + L-Tyrosine <=> L-Glutamate + p-hydroxyphenylpyruvate | cytosol | 2.6.1.1, 2.6.1.5, 2.6.1.57 | (SH_RS01005 and SH_RS04830) or SH_RS10505 | -
rxn01258_c0: Chorismate hydroxymutase | Chorismate <=> Isochorismate | cytosol | 5.4.4.2, 5.4.99.6 | SH_RS09345 or SH_RS09345 | -
rxn11702_c0: 2-succinyl-5-enolpyruvyl-6-hydroxy-3-cyclohexene-1-carboxylate synthase | 2-Oxoglutarate + H+ + Isochorismate => CO2 + 2-Succinyl-5-enolpyruvyl-6-hydroxy-3-cyclohexene-1-carboxylate | cytosol | 2.2.1.9 | SH_RS09340 | -
rxn11703_c0: 2-succinyl-6-hydroxy-2,4-cyclohexadiene-1-carboxylate synthase | 2-Succinyl-5-enolpyruvyl-6-hydroxy-3-cyclohexene-1-carboxylate => Pyruvate + SHCHC | cytosol | 4.2.99.20 | SH_RS09335 | -
rxn02832_c0: (1R,6R)-6-hydroxy-2-succinylcyclohexa-2,4-diene-1-carboxylate hydrolyase (2-succinylbenzoate-forming) | SHCHC => H2O + Succinylbenzoate | cytosol | 4.2.1.113 | SH_RS05545 | -
rxn02831_c0: O-Succinylbenzoate:CoA ligase (AMP-forming) | ATP + CoA + Succinylbenzoate => PPi + AMP + H+ + Succinylbenzoyl-CoA | cytosol | 6.2.1.26 | SH_RS05540 | -
rxn02898_c0: O-Succinylbenzoyl-CoA 1,4-dihydroxy-2-naphthoate-lyase | Succinylbenzoyl-CoA => CoA + 1-4-Dihydroxy-2-naphthoate | cytosol | 4.1.3.36 | SH_RS09330 | -
rxn05024_c0: 4-(2-carboxyphenyl)-4-oxobutanoyl-CoA dehydratase (cyclizing) | H+ + Succinylbenzoyl-CoA => H2O + 1,4-Dihydroxy-2-naphthoyl-CoA | cytosol | 4.1.3.36 | SH_RS09330 | -
rxn00966_c0: chorismate pyruvate-lyase (4-hydroxybenzoate-forming) | Chorismate => Pyruvate + 4-Hydroxybenzoate | cytosol | 4.1.3.40 | - | -
rxn03893_c0: all-trans-octaprenyl-diphosphate:4-hydroxybenzoate 3-octaprenyltransferase | 4-Hydroxybenzoate + Farnesylfarnesylgeraniol => PPi + H+ + 3-Octaprenyl-4-hydroxybenzoate | cytosol | 2.5.1.-, 2.5.1.39 | - | -
rxn03393_c0: 3-octaprenyl-4-hydroxybenzoate carboxy-lyase | H+ + 3-Octaprenyl-4-hydroxybenzoate => CO2 + 2-Octaprenylphenol | cytosol | 4.1.1.- | - | -
rxn03397_c0 | S-Adenosyl-L-methionine + 2-Octaprenyl-6-methoxy-1,4-benzoquinone => S-Adenosyl-homocysteine + H+ + 2-Octaprenyl-3-methyl-6-methoxy-1,4-benzoquinone | cytosol | 2.1.1.201 | - | -
rxn04139_c0: 2-Octaprenyl-3-methyl-6-methoxy-1,4-benzoquinone ,NADPH2:oxygen oxidoreductase | NADPH + O2 + H+ + 2-Octaprenyl-3-methyl-6-methoxy-1,4-benzoquinone => H2O + NADP + 2-Octaprenyl-3-methyl-5-hydroxy-6-methoxy-1,4-benzoquinone | cytosol | 1.14.13.- | - | -
rxn11946_c0: 3-demethylubiquinone-9 3-o-methyltransferase | S-Adenosyl-L-methionine + 2-Octaprenyl-3-methyl-5-hydroxy-6-methoxy-1,4-benzoquinone => S-Adenosyl-homocysteine + H+ + Ubiquinone-8 | cytosol | 2.1.1.64 | - | -
rxn03395_c0: S-adenosyl-L-methionine:3-(all-trans-octaprenyl)benzene-1,2-diol 2-O-methyltransferase | S-Adenosyl-L-methionine + 2-Octaprenyl-6-hydroxyphenol => S-Adenosyl-homocysteine + H+ + 2-Octaprenyl-6-methoxyphenol | cytosol | 2.1.1.222 | - | -

Genes: SH_RS09330, SH_RS09335, SH_RS01005, SH_RS04830, SH_RS10505, SH_RS09340, SH_RS05540, SH_RS09345, SH_RS05545